A KEGG organism pathway
Organism: Massilia sp. YMA4 (Prokaryotes > Bacteria > Betaproteobacteria > Massilia)
Genes are placed on KEGG's reference pathway by orthology. The organism may not use every step.

[Reaction sequence 1 (genes listed for only part of it)]
1. Geranylgeranyl diphosphate => Prephytoene diphosphate. 2 Geranylgeranyl diphosphate <=> Diphosphate + Prephytoene diphosphate (R02065, EC 2.5.1.32). Catalysed by 15-cis-phytoene synthase: hpnD (DPH57_06055), DPH57_22010.
2. Prephytoene diphosphate => 15-cis-Phytoene. Prephytoene diphosphate <=> Diphosphate + 15-cis-Phytoene (R04218, EC 2.5.1.32). Catalysed by 15-cis-phytoene synthase: hpnD, DPH57_22010.
3. 15-cis-Phytoene => 15,9'-dicis-Phytofluene. Reaction R09653. No gene is listed for this step.
4. 15,9'-dicis-Phytofluene => 9,15,9'-tricis-zeta-Carotene. Reaction R09654. No gene is listed for this step.
5. 9,15,9'-tricis-zeta-Carotene => 9,9'-dicis-zeta-Carotene. Reaction R09655. No gene is listed for this step.
6. 9,9'-dicis-zeta-Carotene => 7,9,9'-tricis-Neurosporene. Reaction R09656. No gene is listed for this step.
7. 7,9,9'-tricis-Neurosporene => 7,9,7',9'-tetracis-Lycopene. Reaction R09658. No gene is listed for this step.
8. 7,9,7',9'-tetracis-Lycopene => Lycopene. Reaction R07512. No gene is listed for this step.
9. From the product of step 2: 15-cis-Phytoene => all-trans-Phytofluene. 15-cis-Phytoene + Acceptor <=> all-trans-Phytofluene + Reduced acceptor (R09692, EC 1.3.99.28, 1.3.99.29, 1.3.99.31). Catalysed by phytoene desaturase: DPH57_22005.
10. all-trans-Phytofluene => all-trans-zeta-Carotene. all-trans-Phytofluene + Acceptor <=> all-trans-zeta-Carotene + Reduced acceptor (R04787, EC 1.3.99.28, 1.3.99.29, 1.3.99.31). Catalysed by phytoene desaturase: DPH57_22005.
11. all-trans-zeta-Carotene => all-trans-Neurosporene. all-trans-zeta-Carotene + Reduced acceptor + Oxygen <=> all-trans-Neurosporene + 2 H2O + Acceptor (R04798, EC 1.3.99.26, 1.3.99.28, 1.3.99.31). Catalysed by phytoene desaturase: DPH57_22005.
12. all-trans-Neurosporene => Lycopene. all-trans-Neurosporene + Reduced acceptor + Oxygen <=> Lycopene + Acceptor + 2 H2O (R04800, EC 1.3.99.26, 1.3.99.31). Catalysed by phytoene desaturase: DPH57_22005.

[Reaction sequence 2]
1. Lycopene <=> gamma-Carotene (R05341, EC 5.5.1.19). Catalysed by lycopene beta-cyclase: crtY (DPH57_22000).
2. gamma-Carotene <=> beta-Carotene (R03824, EC 5.5.1.19). Catalysed by lycopene beta-cyclase: crtY.
3. beta-Carotene => beta-Cryptoxanthin. beta-Carotene + 2 Reduced ferredoxin + H+ + Oxygen <=> beta-Cryptoxanthin + 2 Oxidized ferredoxin + H2O (R07558, EC 1.14.15.24). Catalysed by beta-carotene 3-hydroxylase: DPH57_22015.
4. beta-Cryptoxanthin => Zeaxanthin. beta-Cryptoxanthin + 2 Reduced ferredoxin + H+ + Oxygen <=> Zeaxanthin + 2 Oxidized ferredoxin + H2O (R07559, EC 1.14.15.24). Catalysed by beta-carotene 3-hydroxylase: DPH57_22015.

[Reaction sequence 3 (genes listed for only part of it)]
1. Lycopene => delta-Carotene. Reaction R06963. No gene is listed for this step.
2. delta-Carotene <=> alpha-Carotene (R06962, EC 5.5.1.19). Catalysed by lycopene beta-cyclase: crtY.
3. alpha-Carotene => Zeinoxanthin. alpha-Carotene + 2 Reduced ferredoxin + H+ + Oxygen <=> Zeinoxanthin + 2 Oxidized ferredoxin + H2O (R07530, EC 1.14.15.24). Catalysed by beta-carotene 3-hydroxylase: DPH57_22015.
4. Zeinoxanthin => Lutein. Reaction R07531. No gene is listed for this step.

[Further reactions]
Canthaxanthin => Phoenicoxanthin. Canthaxanthin + 2 Reduced ferredoxin + H+ + Oxygen <=> Phoenicoxanthin + 2 Oxidized ferredoxin + H2O (R07568, EC 1.14.15.24). Catalysed by beta-carotene 3-hydroxylase: DPH57_22015.
Phoenicoxanthin => Astaxanthin. Phoenicoxanthin + 2 Reduced ferredoxin + H+ + Oxygen <=> Astaxanthin + 2 Oxidized ferredoxin + H2O (R07572, EC 1.14.15.24). Catalysed by beta-carotene 3-hydroxylase: DPH57_22015.
Prephytoene diphosphate => 15-cis-Phytoene. Prephytoene diphosphate <=> all-trans-Phytoene + Diphosphate (R07270, EC 2.5.1.32). Catalysed by 15-cis-phytoene synthase: hpnD, DPH57_22010.
all-trans-Neurosporene <=> beta-Zeacarotene (R04801, EC 5.5.1.19). Catalysed by lycopene beta-cyclase: crtY.
beta-Zeacarotene <=> 7,8-Dihydro-beta-carotene (R07856, EC 5.5.1.19). Catalysed by lycopene beta-cyclase: crtY.
alpha-Cryptoxanthin => Lutein. alpha-Cryptoxanthin + 2 Reduced ferredoxin + H+ + Oxygen <=> Lutein + 2 Oxidized ferredoxin + H2O (R07851, EC 1.14.15.24). Catalysed by beta-carotene 3-hydroxylase: DPH57_22015.
Echinenone => 3'-Hydroxyechinenone. Echinenone + 2 Reduced ferredoxin + H+ + Oxygen <=> 3'-Hydroxyechinenone + 2 Oxidized ferredoxin + H2O (R07561, EC 1.14.15.24). Catalysed by beta-carotene 3-hydroxylase: DPH57_22015.
3'-Hydroxyechinenone => Adonixanthin. 3'-Hydroxyechinenone + 2 Reduced ferredoxin + H+ + Oxygen <=> Adonixanthin + 2 Oxidized ferredoxin + H2O (R07569, EC 1.14.15.24). Catalysed by beta-carotene 3-hydroxylase: DPH57_22015.
Echinenone => 3-Hydroxyechinenone. Echinenone + 2 Reduced ferredoxin + H+ + Oxygen <=> 3-Hydroxyechinenone + 2 Oxidized ferredoxin + H2O (R07562, EC 1.14.15.24). Catalysed by beta-carotene 3-hydroxylase: DPH57_22015.
3-Hydroxyechinenone => Adonixanthin. 3-Hydroxyechinenone + 2 Reduced ferredoxin + H+ + Oxygen <=> Adonixanthin + 2 Oxidized ferredoxin + H2O (R07570, EC 1.14.15.24). Catalysed by beta-carotene 3-hydroxylase: DPH57_22015.
Zeaxanthin => Zeaxanthin diglucoside. Zeaxanthin + 2 UDP-glucose <=> Zeaxanthin diglucoside + 2 UDP (R07574, EC 2.4.1.276). Catalysed by zeaxanthin glucosyltransferase: DPH57_21995.

This pathway is Carotenoid biosynthesis - Massilia sp. YMA4.
KEGG pathway masy00906
Class: Metabolism > Metabolism of terpenoids and polyketides

[Modules complete in this genome]
Lycopene biosynthesis, geranylgeranyl-PP => lycopene (M00097)
Zeaxanthin biosynthesis, lycopene => beta-carotene => zeaxanthin (M01045)
